One subsystem of blankName (saracardoso/Metabolic_Models), a genome-scale metabolic model of Homo sapiens: 21 reactions and 29 genes.

reaction | equation | compartment | EC | gene rule | PMID
MAR04130 | ATP + galactose → ADP + alpha-D-galactose-1-phosphate + H+ | cytosol | 2.7.1.6 | GALK1 or GALK2 | -
MAR04131 | glucose-1-phosphate + UDP-galactose ⇌ alpha-D-galactose-1-phosphate + UDP-glucose | cytosol | 2.7.7.12 | GALT | -
MAR08767 | alpha-D-galactose-1-phosphate + H+ + UTP → PPi + UDP-galactose | cytosol | 2.7.7.12 | GALT | -
MAR04128 | UDP-galactose → UDP-glucose | cytosol | 5.1.3.2 | GALE | 191453, 845161 Closed in the default model.
MAR04132 | galactose-1-phosphate + UDP-glucose → glucose-1-phosphate + UDP-galactose | cytosol | 2.7.7.12 | GALT | 10993714
MAR03944 | glucose-1-phosphate + H+ + UTP → PPi + UDP-glucose | cytosol | 2.7.7.9 | UGP2 | 223665, 4433565, 4436332, 6318818, 6320876, 8612650
MAR04303 | H2O + sucrose → fructose + glucose | extracellular | 3.2.1.10, 3.2.1.20, 3.2.1.48 | SI or GAA or GANC or MGAM | 12055199
MAR04832 | 3-keto-beta-D-galactose + glucose → 3-ketolactose + H2O | extracellular | 3.2.1.23 | LCT and GLB1L and GLB1 and TMPPE | 3109378 Closed in the default model.
MAR04831 | lactose + NAD+ ⇌ 3-ketolactose + H+ + NADH | extracellular | 1.1.99.13 | - | -
MAR04414 | ATP + galactose → ADP + galactose-1-phosphate + H+ | cytosol | 2.7.1.6 | GALK1 or GALK2 or FAM227B | 8908517
MAR04415 | H2O + lactose → galactose + glucose | extracellular | 3.2.1.23, 3.2.1.108 | LCT and GLB1L and GLB1 and TMPPE | 6786877 Closed in the default model.
MAR04416 | galactosylglycerol + H2O → galactose + glycerol | extracellular | 3.2.1.22, 3.2.1.23 | GLA or GLB1 or RPL36A | 3569296 Closed in the default model.
MAR07674 | glucose + UDP-galactose → H+ + lactose + UDP | Golgi apparatus | 2.4.1.22 | B4GALT1 or B4GALT2 or LALBA | - Closed in the default model.
MAR08761 | ATP + D-tagatose → ADP + D-tagatose-6-phosphate + H+ | cytosol | 2.7.1.3 | KHK | - Closed in the default model.
MAR04775 | D-tagatose-6-phosphate + ITP → H+ + IDP + tagatose-1,6-bisphosphate | cytosol | 2.7.1.11 | PFKP or PFKL or PFKM | 131802, 1810251 Closed in the default model.
MAR04774 | CDP + H+ + tagatose-1,6-bisphosphate → CTP + D-tagatose-6-phosphate | cytosol | 2.7.1.11 | PFKP or PFKL or PFKM | 131802, 1810251, 193556, 2987258, 6091737 Closed in the default model.
MAR08762 | D-tagatose-6-phosphate → DHAP + glyceraldehyde | cytosol | 4.1.2.13 | ALDOC or ALDOB or ALDOA or LOC112694756 | - Closed in the default model.
MAR08764 | H2O + lactose → galactose + glucose | lysosome | 3.2.1.108 | LCT | - Closed in the default model.
MAR08766 | galactose + H+ + NADPH ⇌ galactitol + NADP+ | cytosol | 1.1.1.21 | AKR1B1 or AKR1B10 | -
Ketohexokinase (D-Tagatose) | ATP + D-tagatose → ADP + H+ + D-Tagatose 1-Phosphate | cytosol | 2.7.1.3 | KHK | 2996495, 6284103, 6298387 Closed in the default model.
D-Tagatose 1-Phosphate D-Glyceraldehyde-3-Phosphate-Lyase | D-Tagatose 1-Phosphate → DHAP + glyceraldehyde | cytosol | 4.1.2.13 | ALDOB | 2996495, 6284103, 6298387 Closed in the default model.

Subsystem: Galactose metabolism